Gut microbiome atlas model msp_0630: Fatty acid biosynthesis
Organism: [Eubacterium] sp. CAG:161 (metagenomic species pangenome msp_0630)
47 reactions.
The model file names no subsystems; reactions are grouped by the subsystem or pathway that their identifiers have in BiGG, VMH, KEGG or MetaCyc, so a group may be only a fragment of its pathway.

- ATP + Acetyl-CoA + H2CO3 ⇌ ADP + Phosphate + H+ + Malonyl-CoA in the cytosol. Acetyl-CoA:carbon-dioxide ligase (ADP-forming) (EC 6.4.1.2), no gene assigned.
- Malonyl-CoA + ACP ⇌ CoA + Malonyl-acyl-carrierprotein- in the cytosol. malonyl-ACP:[acyl-carrier-protein] transferase (EC 2.3.1.0, 2.3.1.39, 2.3.1.85, 2.3.1.86), no gene assigned.
- H+ + Octanoyl-ACP + Malonyl-acyl-carrierprotein- → CO2 + 3-oxodecanoyl-acp + ACP in the cytosol. Octanoyl-[acyl-carrier protein]:malonyl-[acyl-carrier-protein] (EC 2.3.1.41, 2.3.1.85, 2.3.1.86, 2.3.1.179, 2.3.1.180), no gene assigned.
- NADPH + H+ + 3-oxodecanoyl-acp → NADP + (R)-3-Hydroxydecanoyl-[acyl-carrier protein] in the cytosol. (3R)-3-Hydroxydecanoyl-[acyl-carrier-protein]:NADP+ oxidoreductase (EC 1.1.1.100, 2.3.1.85, 2.3.1.86), no gene assigned.
- (R)-3-Hydroxydecanoyl-[acyl-carrier protein] ⇌ H2O + (2E)-Decenoyl-[acp] in the cytosol. (3R)-3-Hydroxybutanoyl-[acyl-carrier-protein] hydro-lyase (EC 2.3.1.85, 2.3.1.86, 4.2.1.58, 4.2.1.60, 4.2.1.61), no gene assigned.
- NADH + H+ + (2E)-Decenoyl-[acp] → NAD + Decanoyl-ACP in the cytosol. Decanoyl-[acyl-carrier protein]:malonyl-CoA (EC 1.3.1.9, 2.3.1.86), no gene assigned.
- H+ + Decanoyl-ACP + Malonyl-acyl-carrierprotein- → CO2 + 3-oxododecanoyl-acp + ACP in the cytosol. Decanoyl-[acyl-carrier protein]:malonyl-[acyl-carrier-protein] (EC 2.3.1.41, 2.3.1.85, 2.3.1.86, 2.3.1.179, 2.3.1.180), no gene assigned.
- NADPH + H+ + 3-oxododecanoyl-acp → NADP + D-3-Hydroxydodecanoyl-[acp] in the cytosol. (3R)-3-Hydroxydodecanoyl-[acyl-carrier-protein]:NADP+ oxidoreductase (EC 1.1.1.100, 2.3.1.85, 2.3.1.86), no gene assigned.
- D-3-Hydroxydodecanoyl-[acp] ⇌ H2O + (2E)-Dodecenoyl-[acp] in the cytosol. (3R)-3-Hydroxybutanoyl-[acyl-carrier-protein] hydro-lyase (EC 2.3.1.85, 2.3.1.86, 4.2.1.58, 4.2.1.60, 4.2.1.61), no gene assigned.
- NADH + H+ + (2E)-Dodecenoyl-[acp] → NAD + Dodecanoyl-ACP in the cytosol. Dodecanoyl-[acyl-carrier protein]:malonyl-CoA (EC 1.3.1.9, 2.3.1.86), no gene assigned.
- H+ + Dodecanoyl-ACP + Malonyl-acyl-carrierprotein- → CO2 + 3-oxotetradecanoyl-acp + ACP in the cytosol. dodecanoyl-[acyl-carrier-protein]:malonyl-[acyl-carrier-protein] (EC 2.3.1.41, 2.3.1.85, 2.3.1.86, 2.3.1.179, 2.3.1.180), no gene assigned.
- NADPH + H+ + 3-oxotetradecanoyl-acp → NADP + HMA in the cytosol. (3R)-3-Hydroxytetradecanoyl-[acyl-carrier-protein]:NADP+ (EC 1.1.1.100, 2.3.1.85, 2.3.1.86), no gene assigned.
- HMA ⇌ H2O + (2E)-Tetradecenoyl-[acp] in the cytosol. (3R)-3-Hydroxypalmitoyl-[acyl-carrier-protein] hydro-lyase (EC 2.3.1.85, 2.3.1.86, 4.2.1.61), no gene assigned.
- NADH + H+ + (2E)-Tetradecenoyl-[acp] → NAD + Myristoyl-ACP in the cytosol. Tetradecanoyl-[acyl-carrier protein]:malonyl-CoA (EC 1.3.1.9, 2.3.1.86), no gene assigned.
- H+ + Myristoyl-ACP + Malonyl-acyl-carrierprotein- → CO2 + 3-oxohexadecanoyl-acp + ACP in the cytosol. Tetradecanoyl-[acyl-carrier protein]:malonyl-[acyl-carrier-protein] (EC 2.3.1.41, 2.3.1.85, 2.3.1.86, 2.3.1.179, 2.3.1.180), no gene assigned.
- NADPH + H+ + 3-oxohexadecanoyl-acp → NADP + R-3-hydroxypalmitoyl-acyl-carrierprotein- in the cytosol. (3R)-3-Hydroxypalmitoyl-[acyl-carrier-protein]:NADP+ oxidoreductase (EC 1.1.1.100, 2.3.1.85, 2.3.1.86), no gene assigned.
- R-3-hydroxypalmitoyl-acyl-carrierprotein- ⇌ H2O + (2E)-Hexadecenoyl-[acp] in the cytosol. (3R)-3-Hydroxypalmitoyl-[acyl-carrier-protein] hydro-lyase (EC 2.3.1.85, 2.3.1.86, 4.2.1.61), no gene assigned.
- NADH + H+ + (2E)-Hexadecenoyl-[acp] → NAD + hexadecanoyl-acp in the cytosol. Hexadecanoyl-[acyl-carrier protein]:malonyl-CoA (EC 1.3.1.9, 2.3.1.86), no gene assigned.
- H2O + hexadecanoyl-acp → H+ + Palmitate + ACP in the cytosol. Oleoyl-[acyl-carrier-protein] hydrolase (EC 2.3.1.85, 3.1.2.14), no gene assigned.
- ATP + CoA + H+ + Palmitate → PPi + AMP + Palmitoyl-CoA in the cytosol. Palmitate:CoA ligase (AMP-forming) (EC 6.2.1.3), no gene assigned.
- Acetyl-CoA + ACP ⇌ CoA + Acetyl-ACP in the cytosol. acetyl-CoA:[acyl-carrier-protein] S-acetyltransferase (EC 2.3.1.179, 2.3.1.180, 2.3.1.38, 2.3.1.41, 2.3.1.85, 2.3.1.86), no gene assigned.
- H+ + Malonyl-acyl-carrierprotein- + Acetyl-ACP → CO2 + Acetoacetyl-ACP + ACP in the cytosol. Acyl-[acyl-carrier-protein]:malonyl-[acyl-carrier-protein] (EC 2.3.1.41, 2.3.1.85, 2.3.1.86, 2.3.1.179, 2.3.1.180), no gene assigned.
- NADP + (R)-3-Hydroxybutanoyl-[acyl-carrier protein] ⇌ NADPH + H+ + Acetoacetyl-ACP in the cytosol. (3R)-3-Hydroxybutanoyl-[acyl-carrier protein]:NADP+ oxidoreductase (EC 1.1.1.100, 2.3.1.85, 2.3.1.86), no gene assigned.
- NADPH + H+ + (2E)-Hexadecenoyl-[acp] → NADP + hexadecanoyl-acp in the cytosol. Hexadecanoyl-[acyl-carrier protein:malonyl-CoA (EC 1.3.1.10, 2.3.1.85), no gene assigned.
- H2O + Myristoyl-ACP → H+ + Myristic acid + ACP in the cytosol. fatty-acyl-ACP hydrolase (EC 3.1.2.14), no gene assigned.
- NADPH + H+ + (2E)-Tetradecenoyl-[acp] → NADP + Myristoyl-ACP in the cytosol. Tetradecanoyl-[acyl-carrier protein]:malonyl-CoA (EC 1.3.1.10, 2.3.1.85), no gene assigned.
- H2O + Dodecanoyl-ACP → H+ + ddca + ACP in the cytosol. Dodecanoyl-[acyl-carrier-protein] hydrolase (EC 3.1.2.21, 3.1.2.14), no gene assigned.
- NADPH + H+ + (2E)-Dodecenoyl-[acp] → NADP + Dodecanoyl-ACP in the cytosol. Dodecanoyl-[acyl-carrier protein]: malonyl-CoA (EC 1.3.1.10, 2.3.1.85), no gene assigned.
- H2O + Decanoyl-ACP → H+ + Decanoate + ACP in the cytosol. fatty-acyl-ACP hydrolase (EC 3.1.2.14, 3.1.2.-), no gene assigned.
- NADPH + H+ + (2E)-Decenoyl-[acp] → NADP + Decanoyl-ACP in the cytosol. Decanoyl-[acyl-carrier protein]:malonyl-CoA (EC 1.3.1.10, 2.3.1.85), no gene assigned.
- H+ + Butyryl-ACP + Malonyl-acyl-carrierprotein- → CO2 + 3-Oxohexanoyl-[acp] + ACP in the cytosol. butyryl-[acyl-carrier protein]:malonyl-[acyl-carrier-protein] (EC 2.3.1.41, 2.3.1.85, 2.3.1.86, 2.3.1.179, 2.3.1.180), no gene assigned.
- NADPH + H+ + 3-Oxohexanoyl-[acp] → NADP + D-3-Hydroxyhexanoyl-[acp] in the cytosol. (3R)-3-Hydroxyhexanoyl-[acyl-carrier-protein]:NADP+ oxidoreductase (EC 1.1.1.100, 2.3.1.85, 2.3.1.86), no gene assigned.
- D-3-Hydroxyhexanoyl-[acp] ⇌ H2O + (2E)-Hexenoyl-[acp] in the cytosol. (3R)-3-Hydroxybutanoyl-[acyl-carrier-protein] hydro-lyase (EC 2.3.1.85, 2.3.1.86, 4.2.1.58), no gene assigned.
- NADH + H+ + (2E)-Hexenoyl-[acp] → NAD + Hexanoyl-ACP in the cytosol. Hexanoyl-[acyl-carrier protein]:malonyl-CoA (EC 1.3.1.9, 2.3.1.86), no gene assigned.
- H+ + Hexanoyl-ACP + Malonyl-acyl-carrierprotein- → CO2 + 3-oxooctanoyl-acp + ACP in the cytosol. hexanoyl-[acyl-carrier protein]:malonyl-[acyl-carrier-protein] (EC 2.3.1.41, 2.3.1.85, 2.3.1.86, 2.3.1.179, 2.3.1.180), no gene assigned.
- NADPH + H+ + 3-oxooctanoyl-acp → NADP + (R)-3-Hydroxyoctanoyl-[acyl-carrier protein] in the cytosol. (3R)-3-Hydroxyoctanoyl-[acyl-carrier-protein]:NADP+ oxidoreductase (EC 1.1.1.100, 2.3.1.85, 2.3.1.86), no gene assigned.
- (R)-3-Hydroxyoctanoyl-[acyl-carrier protein] ⇌ H2O + (2E)-Octenoyl-[acp] in the cytosol. (3R)-3-Hydroxybutanoyl-[acyl-carrier-protein] hydro-lyase (EC 2.3.1.85, 2.3.1.86, 4.2.1.58, 4.2.1.59, 4.2.1.61), no gene assigned.
- NADH + H+ + (2E)-Octenoyl-[acp] → NAD + Octanoyl-ACP in the cytosol. Octanoyl-[acyl-carrier protein]:malonyl-CoA (EC 1.3.1.9, 2.3.1.86), no gene assigned.
- H2O + Octanoyl-ACP → H+ + octanoate + ACP in the cytosol. fatty-acyl-ACP hydrolase (EC 3.1.2.14, 3.1.2.-), no gene assigned.
- NADPH + H+ + (2E)-Octenoyl-[acp] → NADP + Octanoyl-ACP in the cytosol. Octanoyl-[acyl-carrier protein]:malonyl-CoA (EC 1.3.1.10, 2.3.1.85), no gene assigned.
- NADPH + H+ + (2E)-Hexenoyl-[acp] → NADP + Hexanoyl-ACP in the cytosol. Hexanoyl-[acyl-carrier protein]:oxoacyl- and enoyl-reducing and (EC 1.3.1.10, 2.3.1.85), no gene assigned.
- (R)-3-Hydroxybutanoyl-[acyl-carrier protein] ⇌ H2O + But-2-enoyl-[acyl-carrier protein] in the cytosol. (3R)-3-Hydroxybutanoyl-[acyl-carrier-protein] hydro-lyase (EC 4.2.1.58), no gene assigned.
- NADH + H+ + But-2-enoyl-[acyl-carrier protein] → NAD + Butyryl-ACP in the cytosol. Butyryl-[acyl-carrier protein]:malonyl-CoA (EC 1.3.1.9, 2.3.1.86), no gene assigned.
- NADPH + H+ + But-2-enoyl-[acyl-carrier protein] → NADP + Butyryl-ACP in the cytosol. Butyryl-[acyl-carrier protein]:malonyl-CoA (EC 1.3.1.10), no gene assigned.
- NADPH + H+ + 3-Oxostearoyl-[acp] → NADP + 3-Hydroxystearoyl-[acp] in the cytosol. 3oxoacyl-acp reductase (c18:0) (EC 1.1.1.100), no gene assigned.
- H2O + (2E)-Octadecenoyl-[acp] → 3-Hydroxystearoyl-[acp] in the cytosol. 3hydroxyacyl-acp dehydratase (c18:0) (EC 4.2.1.-), no gene assigned.
- NADH + H+ + (2E)-Octadecenoyl-[acp] → NAD + Stearoyl-[acyl-carrier protein] in the cytosol. rxn07579 (EC 1.3.1.-), no gene assigned.